Propanoate metabolism in Salmonella enterica subsp houtenae serovar 16 z4 z32 str RKS3027
Subsystem of AGORA2 Salmonella enterica subsp houtenae serovar 16 z4 z32 str RKS3027, a genome-scale metabolic model of Salmonella enterica subsp houtenae serovar 16 z4 z32 str RKS3027, version 2.01. It holds 12 reactions and 13 genes.

1. S Propane 1 2 diol dehydratase, EC 4.2.1.28
   (S)-propane-1,2-diol -> H2O + Propanal  (cytosol)

2. Acetoacetyl Coenzyme A:Acetate Coa-Transferase, EC 6.2.1.16
   Acetoacetate + ATP + CoA -> Acetoacetyl-CoA + AMP + Diphosphate  (cytosol)
   Genes: unknown gene and D088_RS1000000980105

3. Methylmalonyl-CoA mutase, EC 5.4.99.2
   Succinyl-CoA <-> (R)-methylmalonyl-CoA(5-)  (cytosol)
   Genes: D088_RS1000000985045

4. 2-Oxobutanoate formate lyase, EC 2.3.1.54
   2-Oxobutanoate + CoA -> Formate + Propanoyl-CoA  (cytosol)
   Genes: (D088_RS1000000976130 or D088_RS1000000985925 or D088_RS1000000975655) or D088_RS1000000985925

5. 2-Methylcitrate Synthase, EC 2.3.3.5
   H2O + Oxaloacetate + Propanoyl-CoA -> 2-methylcitrate(3-) + CoA + H+  (cytosol)
   Genes: D088_RS1000000973705

6. 2-methylcitrate dehydratase, EC 4.2.1.79
   2-methylcitrate(3-) -> (Z)-but-2-ene-1,2,3-tricarboxylate + H2O  (cytosol)
   Genes: D088_RS1000000973700

7. 2-methylisocitrate dehydratase, EC 4.2.1.99
   (Z)-but-2-ene-1,2,3-tricarboxylate + H2O -> (2S,3R)-3-hydroxybutane-1,2,3-tricarboxylate  (cytosol)

8. methylisocitrate lyase, EC 4.1.3.30
   (2S,3R)-3-hydroxybutane-1,2,3-tricarboxylate <-> Pyruvate + Succinate  (cytosol)
   Genes: D088_RS1000000973710

9. Phosphate acetyltransferase, EC 2.3.1.8
   phosphate + Propanoyl-CoA -> CoA + Propanoyl phosphate  (cytosol)
   Genes: D088_RS1000000982315

10. Propionate kinase, EC 2.7.2.1
   ADP + Propanoyl phosphate <-> ATP + Propionate  (cytosol)
   Genes: (D088_RS1000000982320 or D088_RS1000000985920) or D088_RS1000000985920

11. Acetate Coenzyme A Ligase (ADP-Forming), EC 6.2.1.13
   ATP + CoA + Propionate -> ADP + phosphate + Propanoyl-CoA  (cytosol)
   Genes: D088_RS1000000973695 and D088_RS1000000990325

12. Acetyl Coenzyme A Synthase (Propionate), EC 6.2.1.17
   ATP + CoA + Propionate -> AMP + Propanoyl-CoA + Diphosphate  (cytosol)
   Genes: D088_RS1000000973695

Genes: D088_RS1000000980105, D088_RS1000000973695, D088_RS1000000990325, D088_RS1000000973700, D088_RS1000000973710, D088_RS1000000973705, D088_RS1000000985045, D088_RS1000000976130, D088_RS1000000985925, D088_RS1000000975655, D088_RS1000000982320, D088_RS1000000985920, D088_RS1000000982315